One subsystem of Model Exported from COBRA Toolbox (emilpaulitz/PCM), a genome-scale metabolic model of an organism or community that the file does not name: 6 reactions and 9 genes.

reaction | equation | compartment | EC | gene rule | PMID
7,8-dihydroneopterin 3'-triphosphate diphosphohydrolase | H2O, water + 7,8-Dihydroneopterin 3'-triphosphate -> Diphosphate, Pyrophosphate + 3 H+, proton + Dihydroneopterin phosphate | chloroplast | 3.6.1.67 | Potri.008G114300 or Potri.008G114400 or Potri.010G131700 | -
chorismate:L-glutamine aminotransferase; 2.6.1.85 | Glutamine + H+, proton + Chorismate -> Glutamate + 4-Amino-4-deoxychorismate | chloroplast | 2.6.1.85 | LOC122027017 or LOC122029324 | -
7,8-dihydropteroate:L-glutamate ligase (ADP-forming) | Adenosine 5-triphosphate + Glutamate + Dihydropteroate -> Adenosine 5-diphosphate + Orthophosphate + Dihydrofolate | chloroplast | 6.3.2.12, 6.3.2.17 | LOC121967392 or LOC122015440 or LOC122052605 | -
4-amino-4-deoxychorismate pyruvate-lyase; 4.1.3.38 | 4-Amino-4-deoxychorismate -> Pyruvate + H+, proton + 4-Aminobenzoate; p-ABA | chloroplast | 4.1.3.38 | - | -
(7,8-dihydropterin-6-yl)methyl diphosphate:4-aminobenzoate 2-amino-4-hydroxy-7,8-dihydropteridine-6-methenyltransferase | 4-Aminobenzoate; p-ABA + 6-Hydroxymethyl-7,8-dihydropterin diphosphate -> Diphosphate, Pyrophosphate + 3 H+, proton + Dihydropteroate | chloroplast | 2.5.1.15 | - | -
7,8-dihydroneopterin glycolaldehyde-lyase [6-(hydroxymethyl)-7,8-dihydropterin-forming] | 7,8-Dihydroneopterin -> 6-(Hydroxymethyl)-7,8-dihydropterin + Glycolaldehyde | chloroplast | 4.1.2.25 | Potri.016G067200 | -

Genes: LOC122027017, LOC122029324, LOC121967392, LOC122015440, LOC122052605, Potri.008G114300, Potri.008G114400, Potri.010G131700, Potri.016G067200

Subsystem: MetaCyc:tetrahydrofolate biosynthesis II